Pathway: Mismatch repair - Endosymbiont of Euscepes postfasciatus
KEGG pathway eeu03430
Organism: Endosymbiont of Euscepes postfasciatus (Prokaryotes > Bacteria > other Gammaproteobacteria > unclassified Gammaproteobacteria)
Projected from a reference pathway through KEGG orthologs, so not all of it need apply to this organism.
Only part of this genome's gene assignments is listed here.
Class: Genetic Information Processing > Replication and repair

## Genes
* ligA (NAREPO1_01000): DNA ligase (NAD+) [K01972; EC 6.5.1.2]
* dnaE (NAREPO1_02230): DNA polymerase III subunit alpha [K02337; EC 2.7.7.7]
* dnaN (NAREPO1_00010): DNA polymerase III subunit beta [K02338; EC 2.7.7.7]
* dnaQ (NAREPO1_01100): DNA polymerase III subunit epsilon [K02342; EC 2.7.7.7]
* dnaX (NAREPO1_00750): DNA polymerase III subunit gamma/tau [K02343; EC 2.7.7.7]
* ssb (NAREPO1_02080): single-strand DNA-binding protein [K03111]
